Valine, leucine and isoleucine degradation in Desulfotalea psychrophila LSv54
Subsystem of KBase model GCF_000025945.1, a genome-scale metabolic model of Desulfotalea psychrophila LSv54. It holds 3 reactions and 2 genes.
The model file names no subsystems; reactions are grouped by the subsystem or pathway that their identifiers have in BiGG, VMH, KEGG or MetaCyc, so a group may be only a fragment of its pathway.

1. L-Isoleucine:2-oxoglutarate aminotransferase (rxn01575_c0), EC 2.6.1.42
   2-Oxoglutarate + L-Isoleucine <-> L-Glutamate + 3MOP  (cytosol)
   Genes: DP_RS00415 and DP_RS00965
   KEGG R02199

2. L-Valine:2-oxoglutarate aminotransferase (rxn00903_c0), EC 2.6.1.42, 2.6.1.6
   2-Oxoglutarate + L-Valine <-> L-Glutamate + 3-Methyl-2-oxobutanoate  (cytosol)
   Genes: DP_RS00415 and DP_RS00965
   KEGG R01214

3. L-Leucine:2-oxoglutarate aminotransferase (rxn00806_c0), EC 2.6.1.42, 2.6.1.6, 2.6.1.67
   2-Oxoglutarate + L-Leucine <-> L-Glutamate + 4MOP  (cytosol)
   Genes: DP_RS00415 and DP_RS00965
   KEGG R01090